Butanoate metabolism in Methylobacillus flagellatus (strain KT / ATCC 51484 / DSM 6875)
Subsystem of Path2Models BMID000000141956, a genome-scale metabolic model of Methylobacillus flagellatus (strain KT / ATCC 51484 / DSM 6875). It holds 8 reactions and 9 genes.
The model assigns no subsystems; reactions are grouped by the KEGG pathway of their KEGG reaction, so a group may be only a fragment of its pathway. Arrows are two-way because the pipeline did not curate directions.

1. R03544, EC 1.1.1.-
   H(+) + NADH(2-) + butanal <=> butan-1-ol + NAD(+)  (intracellular)
   Genes: Mfla_1723
   KEGG R03544

2. R03545, EC 1.1.1.-
   H(+) + butanal + NADPH <=> butan-1-ol + NADP(+)  (intracellular)
   Genes: Mfla_1723
   KEGG R03545

3. ATP:butanoate 1-phosphotransferase, EC 2.7.2.7
   ATP + butyrate <=> butanoyl phosphate(2-) + ADP  (intracellular)
   KEGG R01688

4. butanoyl-CoA:phosphate butanoyltransferase, EC 2.3.1.19
   CoA + butanoyl phosphate(2-) <=> butanoyl-CoA + phosphate  (intracellular)
   Genes: MetaCyc_GHWJ_763_MONOMER
   KEGG R01174

5. (S)-3-Hydroxybutanoyl-CoA hydro-lyase, EC 4.2.1.-, 4.2.1.116, 4.2.1.17, 4.2.1.55
   H2O + crotonoyl-CoA(4-) <=> (S)-3-hydroxybutanoyl-CoA(4-)  (intracellular)
   KEGG R03026

6. pyruvate:pyruvate acetaldehydetransferase (decarboxylating), EC 2.2.1.6, 4.1.3.18
   H(+) + 2 pyruvate <=> CO(2) + 2-acetyllactate  (intracellular)
   Genes: Mfla_2119 or Mfla_2120 or MetaCyc_GHWJ_2176_MONOMER or MetaCyc_GHWJ_2177_MONOMER
   KEGG R00006, R00226

7. pyruvate:ferredoxin 2-oxidoreductase (CoA-acetylating), EC 1.2.7.-, 1.2.7.1
   H(+) + CO(2) + reduced ferredoxin + acetyl-CoA(4-) <=> CoA + oxidized ferredoxin + pyruvate  (intracellular)
   Genes: Mfla_2074 or Mfla_2075 or Mfla_2076
   KEGG R01196

8. Acetyl-CoA:formate C-acetyltransferase, EC 1.97.1.4, 2.3.1.54
   CoA + pyruvate <=> acetyl-CoA(4-) + formate  (intracellular)
   Genes: Mfla_2074 or Mfla_2075 or Mfla_2076
   KEGG R00212

Genes: Mfla_2119, Mfla_2120, MetaCyc_GHWJ_2176_MONOMER, MetaCyc_GHWJ_2177_MONOMER, Mfla_1723, Mfla_2074, Mfla_2075, Mfla_2076, MetaCyc_GHWJ_763_MONOMER